One subsystem of KBase model GCF_000018885.1, a genome-scale metabolic model of Renibacterium salmoninarum ATCC 33209: 28 reactions and 14 genes.
The model file names no subsystems; reactions are grouped by the subsystem or pathway that their identifiers have in BiGG, VMH, KEGG or MetaCyc, so a group may be only a fragment of its pathway.

- NADPH + 2 H+ + But-2-enoyl-[acyl-carrier protein] => NADP + Butyryl-ACP in the cytosol. Butyryl-[acyl-carrier protein]:malonyl-CoA C-acyltransferase(decarboxylating, oxoacyl- and enoyl-reducing and thioester-hydrolysing) (EC 1.3.1.10), encoded by RSAL33209_RS09270. KEGG R04430.
- Butyryl-ACP + Malonyl-acyl-carrierprotein- => CO2 + 3-Oxohexanoyl-[acp] + ACP in the cytosol. butyryl-[acyl-carrier protein]:malonyl-[acyl-carrier-protein] C-acyltransferase (decarboxylating) (EC 2.3.1.179, 2.3.1.180, 2.3.1.41), encoded by RSAL33209_RS00345 and RSAL33209_RS04745 and RSAL33209_RS14450 and RSAL33209_RS04735. KEGG R04952.
- NADP + D-3-Hydroxyhexanoyl-[acp] <=> NADPH + 3-Oxohexanoyl-[acp] in the cytosol. (3R)-3-Hydroxyhexanoyl-[acyl-carrier-protein]:NADP+ oxidoreductase (EC 1.1.1.100, 2.3.1.85, 2.3.1.86), encoded by RSAL33209_RS09275 and RSAL33209_RS09425. KEGG R04953.
- CoA + H+ + hexadecanoyl-acp <=> Palmitoyl-CoA + ACP in the cytosol. [Acyl-carrier-protein] acetyltransferase, encoded by RSAL33209_RS04750.
- H+ + Malonyl-CoA + ACP <=> CoA + Malonyl-acyl-carrierprotein- in the cytosol. Malonyl-CoA:[acyl-carrier-protein] S-malonyltransferase (EC 2.3.1.39, 2.3.1.85, 2.3.1.86), encoded by RSAL33209_RS04750. KEGG R01626.
- H+ + Hexanoyl-ACP + Malonyl-acyl-carrierprotein- => CO2 + 3-oxooctanoyl-acp + ACP in the cytosol. hexanoyl-[acyl-carrier protein]:malonyl-[acyl-carrier-protein] C-acyltransferase (decarboxylating) (EC 2.3.1.179, 2.3.1.180, 2.3.1.41), encoded by RSAL33209_RS00345 and RSAL33209_RS04745 and RSAL33209_RS14450 and RSAL33209_RS04735. KEGG R04957.
- NADP + (R)-3-Hydroxyoctanoyl-[acyl-carrier protein] <=> NADPH + H+ + 3-oxooctanoyl-acp in the cytosol. (3R)-3-Hydroxyoctanoyl-[acyl-carrier-protein]:NADP+ oxidoreductase (EC 1.1.1.100, 2.3.1.85, 2.3.1.86), encoded by RSAL33209_RS09275 and RSAL33209_RS09425. KEGG R04536.
- Acetyl-CoA + ACP <=> CoA + Acetyl-ACP in the cytosol. acetyl-CoA:[acyl-carrier-protein] S-acetyltransferase (EC 2.3.1.179, 2.3.1.180, 2.3.1.38), encoded by RSAL33209_RS00345 and RSAL33209_RS04745 and RSAL33209_RS14450 and RSAL33209_RS04735. KEGG R01624.
- Malonyl-acyl-carrierprotein- + Acetyl-ACP => CO2 + Acetoacetyl-ACP + ACP in the cytosol. Acyl-[acyl-carrier-protein]:malonyl-[acyl-carrier-protein] C-acyltransferase (decarboxylating) (EC 2.3.1.179, 2.3.1.180, 2.3.1.41), encoded by RSAL33209_RS00345 and RSAL33209_RS04745 and RSAL33209_RS14450 and RSAL33209_RS04735. KEGG R04355.
- NADP + (R)-3-Hydroxybutanoyl-[acyl-carrier protein] <=> NADPH + Acetoacetyl-ACP in the cytosol. (3R)-3-Hydroxybutanoyl-[acyl-carrier protein]:NADP+ oxidoreductase (EC 1.1.1.100, 2.3.1.85, 2.3.1.86), encoded by RSAL33209_RS09275 and RSAL33209_RS09425. KEGG R04533.
- H2O + 2 NADP + CO2 + Myristoyl-ACP + ACP => 2 NADPH + 2 H+ + Dodecanoyl-ACP + Malonyl-acyl-carrierprotein- in the cytosol. fatty-acyl-ACP synthase (n-C14:0ACP), mitochondrial, no gene assigned.
- Dodecanoyl-ACP + Malonyl-acyl-carrierprotein- => CO2 + 3-oxotetradecanoyl-acp + ACP in the cytosol. dodecanoyl-[acyl-carrier-protein]:malonyl-[acyl-carrier-protein] C-acyltransferase (decarboxylating) (EC 2.3.1.179, 2.3.1.180, 2.3.1.41), encoded by RSAL33209_RS00345 and RSAL33209_RS04745 and RSAL33209_RS14450 and RSAL33209_RS04735. KEGG R04726.
- NADP + HMA <=> NADPH + 3-oxotetradecanoyl-acp in the cytosol. (3R)-3-Hydroxytetradecanoyl-[acyl-carrier-protein]:NADP+ oxidoreductase (EC 1.1.1.100, 2.3.1.85, 2.3.1.86), encoded by RSAL33209_RS09275 and RSAL33209_RS09425. KEGG R04566.
- Decanoyl-ACP + Malonyl-acyl-carrierprotein- => CO2 + 3-oxododecanoyl-acp + ACP in the cytosol. Decanoyl-[acyl-carrier protein]:malonyl-[acyl-carrier-protein] C-acyltransferase (decarboxylating) (EC 2.3.1.179, 2.3.1.180, 2.3.1.41), encoded by RSAL33209_RS00345 and RSAL33209_RS04745 and RSAL33209_RS14450 and RSAL33209_RS04735. KEGG R04963.
- NADP + D-3-Hydroxydodecanoyl-[acp] <=> NADPH + 3-oxododecanoyl-acp in the cytosol. (3R)-3-Hydroxydodecanoyl-[acyl-carrier-protein]:NADP+ oxidoreductase (EC 1.1.1.100, 2.3.1.85, 2.3.1.86), encoded by RSAL33209_RS09275 and RSAL33209_RS09425. KEGG R04964.
- Myristoyl-ACP + Malonyl-acyl-carrierprotein- => CO2 + 3-oxohexadecanoyl-acp + ACP in the cytosol. Tetradecanoyl-[acyl-carrier protein]:malonyl-[acyl-carrier-protein] C-acyltransferase (decarboxylating) (EC 2.3.1.179, 2.3.1.180, 2.3.1.41), encoded by RSAL33209_RS00345 and RSAL33209_RS04745 and RSAL33209_RS14450 and RSAL33209_RS04735. KEGG R04968.
- NADP + R-3-hydroxypalmitoyl-acyl-carrierprotein- <=> NADPH + 3-oxohexadecanoyl-acp in the cytosol. (3R)-3-Hydroxypalmitoyl-[acyl-carrier-protein]:NADP+ oxidoreductase (EC 1.1.1.100, 2.3.1.85, 2.3.1.86), encoded by RSAL33209_RS09275 and RSAL33209_RS09425. KEGG R04543.
- Octanoyl-ACP + Malonyl-acyl-carrierprotein- => CO2 + 3-oxodecanoyl-acp + ACP in the cytosol. Octanoyl-[acyl-carrier protein]:malonyl-[acyl-carrier-protein] C-acyltransferase (decarboxylating) (EC 2.3.1.179, 2.3.1.180, 2.3.1.41), encoded by RSAL33209_RS00345 and RSAL33209_RS04745 and RSAL33209_RS04735 and RSAL33209_RS14450. KEGG R04960.
- NADP + (R)-3-Hydroxydecanoyl-[acyl-carrier protein] <=> NADPH + H+ + 3-oxodecanoyl-acp in the cytosol. (3R)-3-Hydroxydecanoyl-[acyl-carrier-protein]:NADP+ oxidoreductase (EC 1.1.1.100, 2.3.1.85, 2.3.1.86), encoded by RSAL33209_RS09275 and RSAL33209_RS09425. KEGG R04534.
- ATP + H2CO3 + Holo-[carboxylase] <=> ADP + Phosphate + H+ + Carboxybiotin-carboxyl-carrier protein in the cytosol. biotin-carboxyl-carrier-protein:carbon-dioxide ligase (ADP-forming) (EC 6.3.4.14), encoded by RSAL33209_RS13010. KEGG R04385.
- NADPH + 2 H+ + (2E)-Tetradecenoyl-[acp] => NADP + Myristoyl-ACP in the cytosol. Tetradecanoyl-[acyl-carrier protein]:malonyl-CoA C-acyltransferase(decarboxylating, oxoacyl- and enoyl-reducing and thioester-hydrolysing) (EC 1.3.1.10, 2.3.1.85), encoded by RSAL33209_RS09270. KEGG R04967.
- NADPH + 2 H+ + (2E)-Decenoyl-[acp] => NADP + Decanoyl-ACP in the cytosol. Decanoyl-[acyl-carrier protein]:malonyl-CoA C-acyltransferase(decarboxylating, oxoacyl- and enoyl-reducing and thioester-hydrolysing) (EC 1.3.1.10, 2.3.1.85), encoded by RSAL33209_RS09270. KEGG R04962.
- ATP + CoA + hexadecenoate => PPi + AMP + Hexadecenoyl-CoA in the cytosol. fatty-acid--CoA ligase (hexadecenoate), peroxisomal, encoded by RSAL33209_RS15100 and RSAL33209_RS03235 and RSAL33209_RS09325 and RSAL33209_RS16295 and RSAL33209_RS11160.
- NADPH + H+ + (2E)-Hexenoyl-[acp] => NADP + Hexanoyl-ACP in the cytosol. Hexanoyl-[acyl-carrier protein]:oxoacyl- and enoyl-reducing and thioester-hydrolysing) (EC 1.3.1.10, 1.3.1.39, 2.3.1.85), encoded by RSAL33209_RS09270. KEGG R04956.
- ATP + CoA + Palmitate => PPi + AMP + H+ + Palmitoyl-CoA in the cytosol. Palmitate:CoA ligase (AMP-forming) (EC 6.2.1.3), encoded by RSAL33209_RS15100 and RSAL33209_RS03235 and RSAL33209_RS09325 and RSAL33209_RS16295 and RSAL33209_RS11160. KEGG R01280.
- NADPH + H+ + (2E)-Hexadecenoyl-[acp] => NADP + hexadecanoyl-acp in the cytosol. Hexadecanoyl-[acyl-carrier protein:malonyl-CoA C-acyltransferase(decarboxylating, oxoacyl- and enoyl-reducing and thioester-hydrolysing) (EC 1.3.1.10, 2.3.1.85), encoded by RSAL33209_RS09270. KEGG R04970.
- NADPH + 2 H+ + (2E)-Dodecenoyl-[acp] => NADP + Dodecanoyl-ACP in the cytosol. Dodecanoyl-[acyl-carrier protein]: malonyl-CoA C-acyltransferase(decarboxylating, oxoacyl- and enoyl-reducing and thioester-hydrolysing) (EC 1.3.1.10, 1.3.1.39, 2.3.1.85), encoded by RSAL33209_RS09270. KEGG R04725.
- NADPH + H+ + (2E)-Octenoyl-[acp] => NADP + Octanoyl-ACP in the cytosol. Octanoyl-[acyl-carrier protein]:malonyl-CoA C-acyltransferase(decarboxylating, oxoacyl- and enoyl-reducing and thioester-hydrolysing) (EC 1.3.1.10, 1.3.1.39, 2.3.1.85), encoded by RSAL33209_RS09270. KEGG R04959.

Genes: RSAL33209_RS09270, RSAL33209_RS00345, RSAL33209_RS04745, RSAL33209_RS14450, RSAL33209_RS04735, RSAL33209_RS13010, RSAL33209_RS04750, RSAL33209_RS09275, RSAL33209_RS09425, RSAL33209_RS15100, RSAL33209_RS03235, RSAL33209_RS09325, RSAL33209_RS16295, RSAL33209_RS11160

Subsystem: Fatty acid biosynthesis